SRR9275425.asm1 (Gibbons-Lab/2021_microbiome_course_data): Transport, Inner Membrane (part 1 of 2)
Organism: an organism or community that the file does not name
198 reactions and 98 genes.
The model file names no subsystems; reactions are grouped by the subsystem or pathway that their identifiers have in BiGG, VMH, KEGG or MetaCyc, so a group may be only a fragment of its pathway.

1. 1,2 diacylglycerol transport via flipping (periplasm to cytoplasm, n-C14:0) (12DGR140tipp)
   1,2-Diacyl-sn-glycerol (ditetradecanoyl, n-C14:0) [periplasm] -> 1,2-Diacyl-sn-glycerol (ditetradecanoyl, n-C14:0) [cytosol]

2. 1,2 diacylglycerol transport via flipping (periplasm to cytoplasm, n-C14:1) (12DGR141tipp)
   1,2-Diacyl-sn-glycerol (ditetradec-7-enoyl, n-C14:1) [periplasm] -> 1,2-Diacyl-sn-glycerol (ditetradec-7-enoyl, n-C14:1) [cytosol]

3. 1,2 diacylglycerol transport via flipping (periplasm to cytoplasm, n-C16:0) (12DGR160tipp)
   1,2-Diacyl-sn-glycerol (dihexadecanoyl, n-C16:0) [periplasm] -> 1,2-Diacyl-sn-glycerol (dihexadecanoyl, n-C16:0) [cytosol]

4. 1,2 diacylglycerol transport via flipping (periplasm to cytoplasm, n-C16:1) (12DGR161tipp)
   1,2-Diacyl-sn-glycerol (dihexadec-9-enoyl, n-C16:1) [periplasm] -> 1,2-Diacyl-sn-glycerol (dihexadec-9-enoyl, n-C16:1) [cytosol]

5. 1,2 diacylglycerol transport via flipping (periplasm to cytoplasm, n-C18:0) (12DGR180tipp)
   1,2-Diacyl-sn-glycerol (dioctadecanoyl, n-C18:0) [periplasm] -> 1,2-Diacyl-sn-glycerol (dioctadecanoyl, n-C18:0) [cytosol]

6. 1,2 diacylglycerol transport via flipping (periplasm to cytoplasm, n-C18:1) (12DGR181tipp)
   1,2-Diacyl-sn-glycerol (dioctadec-11-enoyl, n-C18:1) [periplasm] -> 1,2-Diacyl-sn-glycerol (dioctadec-11-enoyl, n-C18:1) [cytosol]

7. 2 5 diketo D gluconate transport via proton symport  reversible  periplasm (25DKGLCNt2rpp)
   2,5-diketo-D-gluconate [periplasm] + H+ [periplasm] -> 2,5-diketo-D-gluconate [cytosol] + H+ [cytosol]

8. 2-Acyl-sn-glycero-3-phosphoethanolamine (n-C12:0) transporter via facilitated diffusion (periplasm) (2AGPE120tipp)
   2-Acyl-sn-glycero-3-phosphoethanolamine (n-C12:0) [periplasm] -> 2-Acyl-sn-glycero-3-phosphoethanolamine (n-C12:0) [cytosol]

9. 2-Acyl-sn-glycero-3-phosphoethanolamine (n-C14:0) transporter via facilitated diffusion (periplasm) (2AGPE140tipp)
   2-Acyl-sn-glycero-3-phosphoethanolamine (n-C14:0) [periplasm] -> 2-Acyl-sn-glycero-3-phosphoethanolamine (n-C14:0) [cytosol]

10. 2-Acyl-sn-glycero-3-phosphoethanolamine (n-C14:1) transporter via facilitated diffusion (periplasm) (2AGPE141tipp)
   2-Acyl-sn-glycero-3-phosphoethanolamine (n-C14:1) [periplasm] -> 2-Acyl-sn-glycero-3-phosphoethanolamine (n-C14:1) [cytosol]

11. 2-Acyl-sn-glycero-3-phosphoethanolamine (n-C16:0) transporter via facilitated diffusion (periplasm) (2AGPE160tipp)
   2-Acyl-sn-glycero-3-phosphoethanolamine (n-C16:0) [periplasm] -> 2-Acyl-sn-glycero-3-phosphoethanolamine (n-C16:0) [cytosol]

12. 2-Acyl-sn-glycero-3-phosphoethanolamine (n-C16:1) transporter via facilitated diffusion (periplasm) (2AGPE161tipp)
   2-Acyl-sn-glycero-3-phosphoethanolamine (n-C16:1) [periplasm] -> 2-Acyl-sn-glycero-3-phosphoethanolamine (n-C16:1) [cytosol]

13. 2-Acyl-sn-glycero-3-phosphoethanolamine (n-C18:0) transporter via facilitated diffusion (periplasm) (2AGPE180tipp)
   2-Acyl-sn-glycero-3-phosphoethanolamine (n-C18:0) [periplasm] -> 2-Acyl-sn-glycero-3-phosphoethanolamine (n-C18:0) [cytosol]

14. 2-Acyl-sn-glycero-3-phosphoethanolamine (n-C18:1) transporter via facilitated diffusion (periplasm) (2AGPE181tipp)
   2-Acyl-sn-glycero-3-phosphoethanolamine (n-C18:1) [periplasm] -> 2-Acyl-sn-glycero-3-phosphoethanolamine (n-C18:1) [cytosol]

15. 2-Acyl-sn-glycero-3-phosphoglycerol (n-C12:0) transporter via facilitated diffusion (periplasm) (2AGPG120tipp)
   2-Acyl-sn-glycero-3-phosphoglycerol (n-C12:0) [periplasm] -> 2-Acyl-sn-glycero-3-phosphoglycerol (n-C12:0) [cytosol]

16. 2-Acyl-sn-glycero-3-phosphoglycerol (n-C14:0) transporter via facilitated diffusion (periplasm) (2AGPG140tipp)
   2-Acyl-sn-glycero-3-phosphoglycerol (n-C14:0) [periplasm] -> 2-Acyl-sn-glycero-3-phosphoglycerol (n-C14:0) [cytosol]

17. 2-Acyl-sn-glycero-3-phosphoglycerol (n-C14:1) transporter via facilitated diffusion (periplasm) (2AGPG141tipp)
   2-Acyl-sn-glycero-3-phosphoglycerol (n-C14:1) [periplasm] -> 2-Acyl-sn-glycero-3-phosphoglycerol (n-C14:1) [cytosol]

18. 2-Acyl-sn-glycero-3-phosphoglycerol (n-C16:0) transporter via facilitated diffusion (periplasm) (2AGPG160tipp)
   2-Acyl-sn-glycero-3-phosphoglycerol (n-C16:0) [periplasm] -> 2-Acyl-sn-glycero-3-phosphoglycerol (n-C16:0) [cytosol]

19. 2-Acyl-sn-glycero-3-phosphoglycerol (n-C16:1) transporter via facilitated diffusion (periplasm) (2AGPG161tipp)
   2-Acyl-sn-glycero-3-phosphoglycerol (n-C16:1) [periplasm] -> 2-Acyl-sn-glycero-3-phosphoglycerol (n-C16:1) [cytosol]

20. 2-Acyl-sn-glycero-3-phosphoglycerol (n-C18:0) transporter via facilitated diffusion (periplasm) (2AGPG180tipp)
   2-Acyl-sn-glycero-3-phosphoglycerol (n-C18:0) [periplasm] -> 2-Acyl-sn-glycero-3-phosphoglycerol (n-C18:0) [cytosol]

21. 2-Acyl-sn-glycero-3-phosphoglycerol (n-C18:1) transporter via facilitated diffusion (periplasm) (2AGPG181tipp)
   2-Acyl-sn-glycero-3-phosphoglycerol (n-C18:1) [periplasm] -> 2-Acyl-sn-glycero-3-phosphoglycerol (n-C18:1) [cytosol]

22. 2 ketogluconate transporter (2DHGLCNkt_tpp)
   2-Dehydro-D-gluconate [periplasm] + H+ [periplasm] -> 2-Dehydro-D-gluconate [cytosol] + H+ [cytosol]

23. 4-aminobutyrate transport in via proton symport (periplasm) (ABUTt2pp)
   4-Aminobutanoate [periplasm] + H+ [periplasm] -> 4-Aminobutanoate [cytosol] + H+ [cytosol]
   Genes: k141_17_10 or k141_55_19

24. Acetaldehyde reversible transport (periplasm) (ACALDtpp)
   Acetaldehyde [periplasm] <-> Acetaldehyde [cytosol]
   Genes: none (spontaneous)

25. N-Acetyl-D-glucosamine transport via PEP:Pyr PTS  (periplasm) (ACGAptspp)
   N-Acetyl-D-glucosamine [periplasm] + Phosphoenolpyruvate [cytosol] -> N-Acetyl-D-glucosamine 6-phosphate [cytosol] + Pyruvate [cytosol]
   Genes: k141_17_77 or k141_40_110 or (k141_17_77 and k141_40_110)

26. Adenine transport via proton symport (reversible) (periplasm) (ADEt2rpp)
   Adenine [periplasm] + H+ [periplasm] -> Adenine [cytosol] + H+ [cytosol]
   Genes: k141_15_7 or k141_34_78

27. AEP transport via ABC system periplasm (AEPabcpp)
   2-Aminoethylphosphonate [periplasm] + ATP [cytosol] + H2O [cytosol] -> 2-Aminoethylphosphonate [cytosol] + ADP [cytosol] + H+ [cytosol] + Phosphate [cytosol]
   Genes: k141_34_101 or k141_40_33

28. D-alanyl-D-alanine (DalaDala) transport via ABC system (periplasm) (ALAALAabcpp)
   D-Alanyl-D-alanine [periplasm] + ATP [cytosol] + H2O [cytosol] -> ADP [cytosol] + D-Alanyl-D-alanine [cytosol] + H+ [cytosol] + Phosphate [cytosol]
   Genes: (k141_33_8 and k141_33_9) or (k141_11_72 and k141_33_7 and k141_63_13) or (k141_33_8 and k141_33_9 and k141_63_13) or (k141_11_71 and k141_11_72 and k141_33_8 and k141_63_13) or (k141_11_71 and k141_11_72 and k141_63_13 and k141_63_15) or (k141_11_72 and k141_33_11 and k141_33_7 and k141_63_13) or (k141_11_71 and k141_11_72 and k141_63_13 and k141_63_15 and k141_63_52)

29. L-alanine transport via ABC system (periplasm) (ALAabcpp)
   L-Alanine [periplasm] + ATP [cytosol] + H2O [cytosol] -> ADP [cytosol] + L-Alanine [cytosol] + H+ [cytosol] + Phosphate [cytosol]
   Genes: k141_24_43 and k141_24_44 and k141_24_45 and k141_24_46

30. L-alanine transport in via proton symport (periplasm) (ALAt2pp)
   L-Alanine [periplasm] + H+ [periplasm] -> L-Alanine [cytosol] + H+ [cytosol]
   Genes: k141_28_21

31. Arbutin transport via PEP:Pyr PTS (periplasm) (ARBTptspp)
   Arbutin [periplasm] + Phosphoenolpyruvate [cytosol] -> Arbutin 6-phosphate [cytosol] + Pyruvate [cytosol]
   Genes: k141_40_110 or (k141_17_77 and k141_40_110)

32. L-arabinose transport via ABC system (periplasm) (ARBabcpp), EC 3.6.3.17
   L-Arabinose [periplasm] + ATP [cytosol] + H2O [cytosol] -> ADP [cytosol] + L-Arabinose [cytosol] + H+ [cytosol] + Phosphate [cytosol]
   Genes: k141_24_12 or k141_24_9 or k141_41_65

33. L-arabinose transport via proton symport (periplasm) (ARBt2rpp)
   L-Arabinose [periplasm] + H+ [periplasm] -> L-Arabinose [cytosol] + H+ [cytosol]
   Genes: k141_17_76

34. L-arginine transport via ABC system (periplasm) (ARGabcpp), EC 3.6.3.21
   L-Arginine [periplasm] + ATP [cytosol] + H2O [cytosol] -> ADP [cytosol] + L-Arginine [cytosol] + H+ [cytosol] + Phosphate [cytosol]
   Genes: k141_36_33 or (k141_36_33 and k141_60_6) or (k141_60_6 and k141_8_42) or (k141_36_33 and k141_60_6 and k141_60_7) or (k141_39_31 and k141_41_54 and k141_8_42) or (k141_39_31 and k141_60_7 and k141_8_42) or (k141_41_51 and k141_41_53 and k141_8_43)

35. L lysine transport in via proton symport  periplasm (ARGt2pp)
   L-Arginine [periplasm] + H+ [periplasm] -> L-Arginine [cytosol] + H+ [cytosol]
   Genes: k141_39_14

36. Arsenite transporter via sodium antiport (periplasm) (ASO3t4pp)
   Arsenite [cytosol] + Sodium [periplasm] -> Arsenite [periplasm] + Sodium [cytosol]
   Genes: k141_34_3

37. L-aspartate transport via ABC system (periplasm) (ASPabcpp), EC 3.6.3.21
   L-Aspartate [periplasm] + ATP [cytosol] + H2O [cytosol] -> ADP [cytosol] + L-Aspartate [cytosol] + H+ [cytosol] + Phosphate [cytosol]
   Genes: (k141_36_33 and k141_41_51) or (k141_41_51 and k141_41_53) or (k141_36_33 and k141_41_51 and k141_41_53) or (k141_41_51 and k141_41_53 and k141_8_43)

38. L-aspartate uptake via facillitated diffusion (ASPtpp)
   L-Aspartate [periplasm] <-> L-Aspartate [cytosol]

39. Beta-alanine transport in via proton symport (periplasm) (BALAt2pp)
   Beta-Alanine [periplasm] + H+ [periplasm] -> Beta-Alanine [cytosol] + H+ [cytosol]
   Genes: k141_28_21 or k141_55_19

40. Bicarbonate transport via ABC system (periplasm) (BCT1_syn)
   ATP [cytosol] + H2O [cytosol] + Bicarbonate [periplasm] -> ADP [cytosol] + H+ [cytosol] + Bicarbonate [cytosol] + Phosphate [cytosol]
   Genes: k141_34_83

41. Benzyl alcohol transport in via proton symport (periplasm) (BZALCt2pp)
   Benzyl alcohol [periplasm] + H+ [periplasm] -> Benzyl alcohol [cytosol] + H+ [cytosol]

42. Calcium transport via ABC system (periplasm) (CA2abcpp), EC 3.6.3.8
   ATP [cytosol] + Calcium [periplasm] + H2O [cytosol] -> ADP [cytosol] + Calcium [cytosol] + H+ [cytosol] + Phosphate [cytosol]
   Genes: k141_11_65 or k141_47_1

43. Cellobiose transport via PEPPyr PTS (CELBpts)
   Cellobiose [extracellular space] + Phosphoenolpyruvate [cytosol] -> 6-Phospho-beta-D-glucosyl-(1,4)-D-glucose [cytosol] + Pyruvate [cytosol]
   Genes: k141_40_110 or (k141_17_77 and k141_40_110)

44. L-Cysteinylglycine (Cys-Gly) transport via ABC system (periplasm) (CGLYabcpp)
   ATP [cytosol] + Cys Gly [periplasm] + H2O [cytosol] -> ADP [cytosol] + Cys Gly [cytosol] + H+ [cytosol] + Phosphate [cytosol]
   Genes: (k141_11_72 and k141_33_7 and k141_63_13) or (k141_11_71 and k141_11_72 and k141_33_8 and k141_63_13) or (k141_11_71 and k141_11_72 and k141_63_13 and k141_63_15) or (k141_11_72 and k141_33_11 and k141_33_7 and k141_63_13) or (k141_11_71 and k141_11_72 and k141_63_13 and k141_63_15 and k141_63_52)

45. Choline transport via ABC system (periplasm) (CHLabcpp)
   ATP [cytosol] + Choline [periplasm] + H2O [cytosol] -> ADP [cytosol] + Choline [cytosol] + H+ [cytosol] + Phosphate [cytosol]
   Genes: k141_7_13

46. Chitobiose transport via PEP:Pyr PTS (periplasm) (CHTBSptspp)
   N,N'-diacetylchitobiose [periplasm] + Phosphoenolpyruvate [cytosol] -> Diacetylchitobiose-6-phosphate [cytosol] + Pyruvate [cytosol]
   Genes: k141_40_110

47. Citrate proton symport periplasm (CITt_kt)
   Citrate [periplasm] + H+ [periplasm] -> Citrate [cytosol] + H+ [cytosol]
   Genes: k141_41_43 or k141_42_8

48. Chloramphenicol transport via diffusion  periplasm to cytosol (CMt2ppi)
   Chloramphenicol [periplasm] -> Chloramphenicol [cytosol]

49. CO2 transporter via diffusion (periplasm) (CO2tpp)
   CO2 [periplasm] <-> CO2 [cytosol]
   Genes: none (spontaneous)

50. Creatine transport via proton symport  reversible  periplasm (CREATtpp)
   Creatine cytosol [periplasm] + H+ [periplasm] -> Creatine cytosol [cytosol] + H+ [cytosol]
   Genes: k141_41_43

51. L-carnitine transport via ABC system (periplasm) (CRNabcpp)
   ATP [cytosol] + L-Carnitine [periplasm] + H2O [cytosol] -> ADP [cytosol] + L-Carnitine [cytosol] + H+ [cytosol] + Phosphate [cytosol]
   Genes: k141_28_8

52. L-carnitine outward transport (H+ antiport) (CRNt2rpp)
   L-Carnitine [periplasm] + H+ [periplasm] -> L-Carnitine [cytosol] + H+ [cytosol]
   Genes: k141_41_43

53. Cretinine transport via proton symport  reversible  periplasm (CRTNtpp)
   Creatinine [periplasm] + H+ [periplasm] -> Creatinine [cytosol] + H+ [cytosol]

54. Crotonobetaine transport via ABC system (periplasm) (CTBTabcpp)
   ATP [cytosol] + Crotonobetaine [periplasm] + H2O [cytosol] -> ADP [cytosol] + Crotonobetaine [cytosol] + H+ [cytosol] + Phosphate [cytosol]
   Genes: k141_28_8

55. Cronobetaine outward transport (H+ antiport) (CTBTt2rpp)
   Crotonobetaine [periplasm] + H+ [periplasm] <-> Crotonobetaine [cytosol] + H+ [cytosol]
   Genes: k141_41_43

56. Copper transport via ABC system (periplasm) (CUabcpp), EC 3.6.3.4
   ATP [cytosol] + Copper [periplasm] + H2O [cytosol] -> ADP [cytosol] + Copper [cytosol] + H+ [cytosol] + Phosphate [cytosol]
   Genes: k141_40_108 or (k141_45_2 and k141_45_3)

57. Co transport via diffusion (periplasm to cytosol) (Cotpp)
   Carbon monoxide [periplasm] <-> Carbon monoxide [cytosol]
   Genes: none (spontaneous)

58. D-alanine transport via ABC peptide transporter (DALAabcpp)
   D-Alanine [periplasm] + ATP [cytosol] + H2O [cytosol] -> ADP [cytosol] + D-Alanine [cytosol] + H+ [cytosol] + Phosphate [cytosol]
   Genes: k141_24_43 and k141_24_44 and k141_24_45 and k141_24_46

59. D-alanine transport in via proton symport (periplasm) (DALAt2pp)
   D-Alanine [periplasm] + H+ [periplasm] -> D-Alanine [cytosol] + H+ [cytosol]
   Genes: k141_28_21

60. D-serine transport in via proton symport (periplasm) (DSERt2pp)
   H+ [periplasm] + D-Serine [periplasm] -> H+ [cytosol] + D-Serine [cytosol]
   Genes: k141_28_21

61. 1-deoxy-d-xyluose transport (DXYLUDtpp)
   1-deoxy-D-xylulose [periplasm] + H+ [periplasm] -> 1-deoxy-D-xylulose [cytosol] + H+ [cytosol]

62. Ethanolamine transport in via proton symport (ETHAt2pp)
   Ethanolamine [periplasm] + H+ [periplasm] -> Ethanolamine [cytosol] + H+ [cytosol]
   Genes: k141_36_3

63. Ethanol reversible transport via diffusion (periplasm) (ETOHtrpp)
   Ethanol [periplasm] <-> Ethanol [cytosol]
   Genes: none (spontaneous)

64. Formaldehyde transport via diffusion (periplasm) (FALDtpp)
   Formaldehyde [periplasm] <-> Formaldehyde [cytosol]
   Genes: none (spontaneous)

65. Enterochelin transport2 via ABC system periplasm (FEENTER2tpp)
   ATP [cytosol] + Enterochelin [cytosol] + H2O [cytosol] -> ADP [cytosol] + Enterochelin [periplasm] + H+ [cytosol] + Phosphate [cytosol]
   Genes: k141_29_9

66. Fructose transport via PEP:Pyr PTS (f6p generating) (periplasm) (FRUpts2pp)
   D-Fructose [periplasm] + Phosphoenolpyruvate [cytosol] -> D-Fructose 6-phosphate [cytosol] + Pyruvate [cytosol]
   Genes: k141_40_110

67. D-fructose transport via PEP:Pyr PTS (periplasm) (FRUptspp)
   D-Fructose [periplasm] + Phosphoenolpyruvate [cytosol] -> D-Fructose 1-phosphate [cytosol] + Pyruvate [cytosol]
   Genes: k141_40_110

68. Sn-glycerol-3-phosphocholine transport via ABC system (periplasm) (G3PCabcpp)
   ATP [cytosol] + Sn-Glycero-3-phosphocholine [periplasm] + H2O [cytosol] -> ADP [cytosol] + Sn-Glycero-3-phosphocholine [cytosol] + H+ [cytosol] + Phosphate [cytosol]
   Genes: (k141_17_84 and k141_21_40 and k141_61_1) or (k141_18_10 and k141_42_30 and k141_61_1) or (k141_21_40 and k141_21_41 and k141_61_1)

69. Sn-glycerol-3-phosphoethanolamine transport via ABC system (periplasm) (G3PEabcpp)
   ATP [cytosol] + Sn-Glycero-3-phosphoethanolamine [periplasm] + H2O [cytosol] -> ADP [cytosol] + Sn-Glycero-3-phosphoethanolamine [cytosol] + H+ [cytosol] + Phosphate [cytosol]
   Genes: (k141_17_84 and k141_21_40 and k141_61_1) or (k141_18_10 and k141_42_30 and k141_61_1) or (k141_21_40 and k141_21_41 and k141_61_1)

70. Sn-glycerol-3-phosphoglycerol transport via ABC system (periplasm) (G3PGabcpp)
   ATP [cytosol] + Glycerophosphoglycerol [periplasm] + H2O [cytosol] -> ADP [cytosol] + Glycerophosphoglycerol [cytosol] + H+ [cytosol] + Phosphate [cytosol]
   Genes: (k141_17_84 and k141_21_40 and k141_61_1) or (k141_18_10 and k141_42_30 and k141_61_1) or (k141_21_40 and k141_21_41 and k141_61_1)

71. Sn-glycerol-3-phosphoethanolamine transport via ABC system (periplasm) (G3PIabcpp)
   ATP [cytosol] + Sn-Glycero-3-phospho-1-inositol [periplasm] + H2O [cytosol] -> ADP [cytosol] + Sn-Glycero-3-phospho-1-inositol [cytosol] + H+ [cytosol] + Phosphate [cytosol]
   Genes: (k141_17_84 and k141_21_40 and k141_61_1) or (k141_18_10 and k141_42_30 and k141_61_1) or (k141_21_40 and k141_21_41 and k141_61_1)

72. Sn-glycerol-3-phosphoserine transport via ABC system (periplasm) (G3PSabcpp)
   ATP [cytosol] + Glycerophosphoserine [periplasm] + H2O [cytosol] -> ADP [cytosol] + Glycerophosphoserine [cytosol] + H+ [cytosol] + Phosphate [cytosol]
   Genes: (k141_17_84 and k141_21_40 and k141_61_1) or (k141_18_10 and k141_42_30 and k141_61_1) or (k141_21_40 and k141_21_41 and k141_61_1)

73. D-galactose transport via ABC system (periplasm) (GALabcpp), EC 3.6.3.17
   ATP [cytosol] + D-Galactose [periplasm] + H2O [cytosol] -> ADP [cytosol] + D-Galactose [cytosol] + H+ [cytosol] + Phosphate [cytosol]
   Genes: k141_41_66 or (k141_24_12 and k141_24_13) or (k141_24_12 and k141_41_66) or (k141_41_64 and k141_41_66 and k141_41_67) or (k141_41_64 and k141_41_65 and k141_41_66 and k141_41_67)

74. D-galactose transport in via proton symport (periplasm) (GALt2pp)
   D-Galactose [periplasm] + H+ [periplasm] -> D-Galactose [cytosol] + H+ [cytosol]
   Genes: k141_17_76

75. D-glucose transport via ABC system (periplasm) (GLCabcpp), EC 3.6.3.17
   ATP [cytosol] + D-Glucose [periplasm] + H2O [cytosol] -> ADP [cytosol] + D-Glucose [cytosol] + H+ [cytosol] + Phosphate [cytosol]
   Genes: k141_41_66 or (k141_24_12 and k141_24_13) or (k141_24_12 and k141_41_66) or (k141_42_107 and k141_42_29 and k141_61_1)

76. D-glucose transport via PEP:Pyr PTS (periplasm) (GLCptspp)
   D-Glucose [periplasm] + Phosphoenolpyruvate [cytosol] -> D-Glucose 6-phosphate [cytosol] + Pyruvate [cytosol]
   Genes: k141_40_110

77. D-glucose transport in via proton symport (periplasm) (GLCt2pp)
   D-Glucose [periplasm] + H+ [periplasm] -> D-Glucose [cytosol] + H+ [cytosol]
   Genes: k141_17_76

78. L-glutamine transport via ABC system (periplasm) (GLNabcpp), EC 3.6.3.21
   ATP [cytosol] + L-Glutamine [periplasm] + H2O [cytosol] -> ADP [cytosol] + L-Glutamine [cytosol] + H+ [cytosol] + Phosphate [cytosol]
   Genes: (k141_36_34 and k141_41_51) or (k141_60_6 and k141_8_42) or (k141_36_34 and k141_41_51 and k141_8_43) or (k141_36_34 and k141_60_6 and k141_8_43)

79. L-glutamate transport via ABC system (periplasm) (GLUabcpp), EC 3.6.3.21
   ATP [cytosol] + L-Glutamate [periplasm] + H2O [cytosol] -> ADP [cytosol] + L-Glutamate [cytosol] + H+ [cytosol] + Phosphate [cytosol]
   Genes: (k141_36_33 and k141_41_51) or (k141_41_51 and k141_41_53) or (k141_36_33 and k141_41_51 and k141_41_53) or (k141_41_51 and k141_41_53 and k141_8_43)

80. Glyceraldehyde facilitated diffusion (periplasm) (GLYALDtpp)
   D-Glyceraldehyde [periplasm] <-> D-Glyceraldehyde [cytosol]
   Genes: k141_40_109

81. Sn-Glycerol 3-phosphate transport via ABC system (periplasm) (GLYC3Pabcpp), EC 3.6.3.20
   ATP [cytosol] + Glycerol 3-phosphate [periplasm] + H2O [cytosol] -> ADP [cytosol] + Glycerol 3-phosphate [cytosol] + H+ [cytosol] + Phosphate [cytosol]
   Genes: (k141_17_84 and k141_21_40 and k141_61_1) or (k141_18_10 and k141_42_30 and k141_61_1) or (k141_21_40 and k141_21_41 and k141_61_1)

82. Glycerol transport via channel (periplasm) (GLYCtpp)
   Glycerol [cytosol] <-> Glycerol [periplasm]
   Genes: k141_40_109 (can also be spontaneous)

83. Guanine transport in via proton symport (periplasm) (GUAt2pp)
   Guanine [periplasm] + H+ [periplasm] -> Guanine [cytosol] + H+ [cytosol]
   Genes: k141_15_7 or k141_34_78

84. Guanine transport via diffusion (periplasm) (GUAtpp)
   Guanine [periplasm] <-> Guanine [cytosol]
   Genes: k141_15_7 or k141_42_24

85. H2O transport via diffusion (periplasm) (H2Otpp)
   H2O [periplasm] <-> H2O [cytosol]
   Genes: k141_10_24 or k141_40_109 (can also be spontaneous)

86. Mercury  Hg2  transport via diffusion  periplasm to cytoplasm (HG2tppi)
   Mercury charged 2 [periplasm] -> Mercury charged 2 [cytosol]

87. L-histidine transport via ABC system (periplasm) (HISabcpp), EC 3.6.3.21
   ATP [cytosol] + H2O [cytosol] + L-Histidine [periplasm] -> ADP [cytosol] + H+ [cytosol] + L-Histidine [cytosol] + Phosphate [cytosol]
   Genes: k141_36_33 or (k141_36_33 and k141_60_6) or (k141_36_33 and k141_41_52 and k141_60_6) or (k141_41_51 and k141_41_53 and k141_8_43) or (k141_24_43 and k141_24_44 and k141_24_45 and k141_24_46)

88. L-histidine reversible transport via proton symport (periplasm) (HISt2rpp)
   H+ [periplasm] + L-Histidine [periplasm] -> H+ [cytosol] + L-Histidine [cytosol]
   Genes: k141_28_17

89. L-homoserineserine efflux via proton symport (HOMt2pp)
   H+ [periplasm] + L-Homoserine [cytosol] -> H+ [cytosol] + L-Homoserine [periplasm]
   Genes: k141_17_14

90. Hypoxanthine transport in via proton symport (periplasm) (HXANt2pp)
   H+ [periplasm] + Hypoxanthine [periplasm] -> H+ [cytosol] + Hypoxanthine [cytosol]
   Genes: k141_15_7

91. Hypoxanthine transport (periplasm) (HYXNtpp)
   Hypoxanthine [periplasm] <-> Hypoxanthine [cytosol]
   Genes: k141_15_7

92. Isocitrate transport in via proton symport (ICITt_kt)
   H+ [periplasm] + Isocitrate [periplasm] -> H+ [cytosol] + Isocitrate [cytosol]
   Genes: k141_42_8

93. Lactose transport via proton symport (periplasm) (LCTStpp)
   H+ [periplasm] + Lactose [periplasm] -> H+ [cytosol] + Lactose [cytosol]
   Genes: k141_8_72

94. L-lysine transport via ABC system (periplasm) (LYSabcpp), EC 3.6.3.21
   ATP [cytosol] + H2O [cytosol] + L-Lysine [periplasm] -> ADP [cytosol] + H+ [cytosol] + L-Lysine [cytosol] + Phosphate [cytosol]
   Genes: k141_36_33 or (k141_36_33 and k141_60_6) or (k141_41_51 and k141_8_42) or (k141_60_6 and k141_8_42) or (k141_36_33 and k141_60_6 and k141_60_7) or (k141_41_54 and k141_60_6 and k141_8_42 and k141_8_45)

95. L-lysine transport in via proton symport (periplasm) (LYSt2pp)
   H+ [periplasm] + L-Lysine [periplasm] -> H+ [cytosol] + L-Lysine [cytosol]
   Genes: k141_39_14

96. Maltohexaose transport via ABC system (periplasm) (MALTHXabcpp)
   ATP [cytosol] + H2O [cytosol] + Maltohexaose [periplasm] -> ADP [cytosol] + H+ [cytosol] + Maltohexaose [cytosol] + Phosphate [cytosol]
   Genes: (k141_24_27 and k141_42_30 and k141_61_1) or (k141_28_8 and k141_42_30 and k141_61_1)

97. Maltose transport via ABC system (periplasm) (MALTabcpp), EC 3.6.3.19
   ATP [cytosol] + H2O [cytosol] + Maltose [periplasm] -> ADP [cytosol] + H+ [cytosol] + Maltose [cytosol] + Phosphate [cytosol]
   Genes: (k141_24_27 and k141_42_30 and k141_61_1) or (k141_28_8 and k141_42_30 and k141_61_1)

98. Maltose transport via PEP:Pyr PTS (periplasm) (MALTptspp)
   Maltose [periplasm] + Phosphoenolpyruvate [cytosol] -> Maltose 6'-phosphate [cytosol] + Pyruvate [cytosol]
   Genes: k141_40_110

99. D-mannose transport via PEP:Pyr PTS (periplasm) (MANptspp)
   D-Mannose [periplasm] + Phosphoenolpyruvate [cytosol] -> D-Mannose 6-phosphate [cytosol] + Pyruvate [cytosol]
   Genes: k141_40_110

100. Melibiose transport in via symport (periplasm) (MELIBt2pp)
   H+ [periplasm] + Melibiose [periplasm] -> H+ [cytosol] + Melibiose [cytosol]
   Genes: k141_8_72

101. Methanol reversible transport via diffusion (periplasm) (MEOHtrpp)
   Methanol [periplasm] <-> Methanol [cytosol]
   Genes: none (spontaneous)

102. D-methionine transport via ABC system (periplasm) (METDabcpp)
   ATP [cytosol] + H2O [cytosol] + D-Methionine [periplasm] -> ADP [cytosol] + H+ [cytosol] + D-Methionine [cytosol] + Phosphate [cytosol]
   Genes: (k141_34_10 and k141_34_9) or (k141_34_8 and k141_34_9)